Organism: Saccharomyces cerevisiae
Category: Metabolic

Description:
The biosynthesis of cardiolipin (CL) begins in the endoplasmic reticulum. Glycerone phosphate interacts with an NADPH resulting in the release of NADP and glycerol 3-phosphate. Glycerol 3-phosphate reacts with glycerol-3-phosphate O-acyltransferase resulting in the release of 1-acyl-sn-glycerol 3-phosphate (lysophosphatidic acid or LysoPA). The resulting compound reacts with an acyl-CoA via lysophosphatidate acyltransferase, resulting in the release of a phosphatidic acid (PA or 1,2-diacyl-sn-glycerol 3-phosphate). Phosphatidic acid is transported to the mitochondrial outer membrane. Once in, it gets transported into the mitochondrial inner membrane. The phosphatidic acid reacts with cytidine triphosphate through a phosphatidate cytidyltransferase resulting in the release of a CDP-diacylglycerol (CDP-DG). The resulting compound reacts with a glycerol 3-phosphate through a CDP-diacylglycerol-glycerol-3-phosphate 3-phosphatidyltransferase resulting in the release of cytidine monophosphate and phosphatidylglycerophosphate (PGP). PGP reacts with phosphatidylglycerophosphatase GEP4 resulting in the release of phosphatidylglycerol (PG). PG reacts with a CDP-DG through a cardiolipin synthase resulting in the release of CL and cytidine monophosphate. Cardiolipin remodelling begins with the removal of an acyl chain to form 1-monolysocardiolipin (1-MLCL) via the lipase Cld1p. This is followed by the enzyme Taz1p transferring an acyl chain from a phospholipid (e.g. phosphatidylcholine) to reform cardiolipin.

Steps:
1. Hydrogen Ion + Glycerone phosphate + NADPH => NADP + Glycerol 3-phosphate
2. (2E)-Hexadecenoyl-CoA + Glycerol 3-phosphate => Coenzyme A + 1-palmitoylglycerol 3-phosphate; catalyst: Glycerol-3-phosphate O-acyltransferase (GPT2, SCT1)
3. Palmityl-CoA + 1-palmitoylglycerol 3-phosphate => Coenzyme A + PA(14:1(9Z)/16:0); catalyst: oleoyl-CoA: lysophosphatidate acyltransferase (LOA1, ALE1, TGL4, SLC1, TGL5)
4. Transport: PA(14:1(9Z)/16:0) [Mitochondrial Outer Membrane] => PA(14:1(9Z)/16:0) [Inner Membrane]; transporter: Ups1/Mdm35p heterodimer (UPS1, MDM35)
5. Transport: PA(14:1(9Z)/16:0) [Endoplasmic Reticulum] => PA(14:1(9Z)/16:0) [Mitochondrial Outer Membrane]; transporter: ERMES COMPLEX (MMM1, MDM12, MDM10, MDM34)
6. Cytidine triphosphate + Hydrogen Ion + PA(14:1(9Z)/16:0) => Pyrophosphate + CDP-DG(14:1(9Z)/16:0); catalyst: Phosphatidate cytidylyltransferase (CDS1, TAM41); EC 2.7.7.41
7. CDP-DG(14:1(9Z)/16:0) + Glycerol 3-phosphate => Cytidine monophosphate + PGP(14:1(9Z)/16:0) + Hydrogen Ion; catalyst: CDP-diacylglycerol--glycerol-3-phosphate 3-phosphatidyltransferase (PGS1); EC 2.7.8.5
8. Water + PGP(14:1(9Z)/16:0) => PG(14:1(9Z)/16:0) + Phosphate; catalyst: Phosphatidylglycerophosphatase GEP4, mitochondrial (GEP4); EC 3.1.3.27
9. CDP-DG(16:0/16:1(9Z)) + PG(14:1(9Z)/16:0) => Cytidine monophosphate + Hydrogen Ion + CL(14:1(9Z)/16:0/16:0/16:1(9Z)); catalyst: Cardiolipin synthase (CMP-forming) (CRD1); EC 2.7.8.41
10. CL(14:1(9Z)/16:0/16:0/16:1(9Z)) => CL(14:1(9Z)/16:0/16:0/16:1(9Z)) (the change is not specified)
11. CL(14:1(9Z)/16:0/16:0/16:1(9Z)) => 1-MLCL(0:0/14:1(9Z)/16:0/16:0); catalyst: lipase Cldp1 (CENPK1137D_3078)
12. 1-MLCL(0:0/14:1(9Z)/16:0/16:0) => 2-MLCL(14:1(9Z)/16:0/16:0/0:0)
13. 2-MLCL(14:1(9Z)/16:0/16:0/0:0) => 2-MLCL(14:1(9Z)/16:0/16:0/0:0) (the change is not specified)
14. 2-MLCL(14:1(9Z)/16:0/16:0/0:0) => CL(14:1(9Z)/16:0/16:0/16:1(9Z)); catalyst: transacylase Taz1p (CENPK1137D_1833)

Proteins:
Glycerol-3-phosphate O-acyltransferase 2 (GPT2, P36148); Glycerol-3-phosphate O-acyltransferase 1 (SCT1, P32784); acyl-CoA:lyso-phospholipid acyltransferase (ALE1, Q08548); Probable 1-acyl-sn-glycerol-3-phosphate acyltransferase (SLC1, P33333); Lipase 4 (TGL4, P36165); Lysophosphatidic acid:oleoyl-CoA acyltransferase 1 (LOA1, Q06508); Lipase 5 (TGL5, Q12043); CDP-diacylglycerol--glycerol-3-phosphate 3-phosphatidyltransferase (PGS1, P25578); Phosphatidate cytidylyltransferase, mitochondrial (TAM41, P53230); Phosphatidylglycerophosphatase GEP4, mitochondrial (GEP4, P38812); Protein UPS1, mitochondrial (UPS1, Q05776); Mitochondrial distribution and morphology protein 34 (MDM34, P53083); Phosphatidate cytidylyltransferase (CDS1, P38221); Mitochondrial distribution and morphology protein 35 (MDM35, O60200); Maintenance of mitochondrial morphology protein 1 (MMM1, P41800); Mitochondrial distribution and morphology protein 10 (MDM10, P18409); Mitochondrial distribution and morphology protein 12 (MDM12, Q92328); Cardiolipin synthase (CMP-forming) (CRD1, Q07560); lipase Cldp1 (CENPK1137D_3078, N1P9W4); transacylase Taz1p (CENPK1137D_1833, N1NWI7)

Metabolites:
(2E)-Hexadecenoyl-CoA; 1-MLCL(0:0/14:1(9Z)/16:0/16:0); 1-palmitoylglycerol 3-phosphate; 2-MLCL(14:1(9Z)/16:0/16:0/0:0); CDP-DG(14:1(9Z)/16:0); CDP-DG(16:0/16:1(9Z)); CL(14:1(9Z)/16:0/16:0/16:1(9Z)); Coenzyme A; Cytidine monophosphate; Cytidine triphosphate; Glycerol 3-phosphate; Glycerone phosphate; Hydrogen Ion; NADP; NADPH; PA(14:1(9Z)/16:0); PG(14:1(9Z)/16:0); PGP(14:1(9Z)/16:0); Palmityl-CoA; Phosphate; Pyrophosphate; Water

Pathway: Cardiolipin Biosynthesis CL(14:1(9Z)/16:0/16:0/16:1(9Z)) (SMP0010133, PW010991)